One subsystem of 1796620.0 (lanl/friendlyNets), a genome-scale metabolic model of Acutalibacter muris: 8 reactions and 9 genes.
The model file names no subsystems; reactions are grouped by the subsystem or pathway that their identifiers have in BiGG, VMH, KEGG or MetaCyc, so a group may be only a fragment of its pathway.

reaction | equation | compartment | EC | gene rule | PMID
(S)-malate hydro-lyase (fumarate-forming) | L-Malate ⇌ H2O + Fumarate | cytosol | 4.2.1.2 | WP_066539557.1 or WP_066542028.1 | -
Isocitrate:NADP+ oxidoreductase (decarboxylating) | Isocitrate + NADP ⇌ NADPH + H+ + Oxalosuccinate | cytosol | 1.1.1.42 | WP_066534900.1 | -
oxalosuccinate carboxy-lyase (2-oxoglutarate-forming) | Oxalosuccinate + H+ → 2-Oxoglutarate + CO2 | cytosol | 1.1.1.42, 4.1.1.- | WP_066534900.1 | -
2-oxoglutarate:ferredoxin oxidoreductase (decarboxylating) | CoA + 2-Oxoglutarate + 2 Oxidizedferredoxin → CO2 + H+ + Succinyl-CoA + 2 Reducedferredoxin | cytosol | 1.2.7.3 | WP_066534110.1 or WP_236757207.1 or WP_066534112.1 | -
isocitrate hydro-lyase (cis-aconitate-forming) | Isocitrate ⇌ cis-Aconitate + H2O | cytosol | 4.2.1.3 | WP_066534898.1 | -
citrate hydro-lyase (cis-aconitate-forming) | Citrate ⇌ H2O + cis-Aconitate | cytosol | 4.2.1.3, 4.2.1.4 | WP_066534898.1 | -
acetyl-CoA:oxaloacetate C-acetyltransferase (thioester-hydrolysing) | H2O + Acetyl-CoA + Oxaloacetate → CoA + H+ + Citrate | cytosol | 2.3.3.1, 2.3.3.16, 2.3.3.3 | WP_066536572.1 or WP_066539567.1 | -
Succinate:CoA ligase (IDP-forming) | CoA + Succinate + ITP → Phosphate + Succinyl-CoA + IDP | cytosol | 6.2.1.4 | - | -

Genes: WP_066534900.1, WP_066539557.1, WP_066542028.1, WP_066534898.1, WP_066536572.1, WP_066539567.1, WP_066534110.1, WP_236757207.1, WP_066534112.1

Subsystem: Citrate cycle (TCA cycle)